Organism: Mus musculus
Category: Metabolite Pathway / Metabolic

## Description
A triglyceride (TG, triacylglycerol, TAG, or triacylglyceride) is an ester derived from glycerol and three fatty acids. Triglycerides are the main constituents of body fat in humans and other animals, as well as vegetable fat. They are also present in the blood to enable the bidirectional transference of adipose fat and blood glucose from the liver, and are a major component of human skin oils. (Wikipedia) De novo biosynthesis of triglycerides is also known as the phosphatidic acid pathway, and it is mainly associated with the liver and adipose tissue. All membrane-localized enzymes are coloured dark green in the image. First, dihydroxyacetone phosphate (or glycerone phosphate) from glycolysis is used by the cytosolic enzyme glycerol-3-phosphate dehydrogenase [NAD(+)] to synthesize sn-glycerol 3-phosphate. Second, the mitochondrial outer membrane enzyme glycerol-3-phosphate acyltransferase esterifies an acyl-group to the sn-1 position of sn-glycerol 3-phosphate to form 1-acyl-sn-glycerol 3-phosphate (lysophosphatidic acid or LPA). The next three steps are localized to the endoplasmic reticulum membrane. The enzyme 1-acyl-sn-glycerol-3-phosphate acyltransferase converts LPA into phosphatidic acid (1,2-diacyl-sn-glycerol 3-phosphate) by esterifying an acyl-group to the sn-2 position of the glycerol backbone. Next, magnesium-dependent phosphatidate phosphatase catalyzes the conversion of phosphatidic acid into diacylglycerol. Last, the enzyme diacylglycerol O-acyltransferase synthesizes triacylglycerol from diacylglycerol and a fatty acyl-CoA.

## Proteins
Glycerol-3-phosphate dehydrogenase [NAD(+)], cytoplasmic (Gpd1, P13707)

## Metabolites
Anteisoheneicosanoyl-CoA; Anteisopentacosanoyl-CoA; Coenzyme A; DG(8:0/a-25:0/0:0); Dihydroxyacetone phosphate; Glycerol 3-phosphate; Hydrogen Ion; LysoPA(8:0/0:0); NAD; NADH; Octanoyl-CoA; PA(8:0/a-25:0); Phosphate; TG(8:0/a-25:0/a-21:0); Water

## Reactions among these elements
1. Dihydroxyacetone phosphate + NADH => Glycerol 3-phosphate + NAD; catalyst: Glycerol-3-phosphate dehydrogenase [NAD(+)], cytoplasmic (Gpd1)
2. Octanoyl-CoA + Glycerol 3-phosphate => Coenzyme A + LysoPA(8:0/0:0); catalyst: Glycerol-3-phosphate acyltransferase (Gpam)
3. LysoPA(8:0/0:0) + Anteisopentacosanoyl-CoA => Coenzyme A + PA(8:0/a-25:0); catalyst: 1-Acyl-sn-glycerol-3-phosphate acyltransferase (Agpat2)
4. PA(8:0/a-25:0) + Water => DG(8:0/a-25:0/0:0) + Phosphate; catalyst: Phosphatidate phosphatase (Lpin1)
5. DG(8:0/a-25:0/0:0) + Anteisoheneicosanoyl-CoA => TG(8:0/a-25:0/a-21:0) + Coenzyme A; catalyst: Diacylglycerol O-acyltransferase

## References
PMID 3027100, PMID 3755721, PMID 3015943, PMID 1721057, PMID 16682971, PMID 16141072, PMID 9299423, PMID 14656967, PMID 15367102, PMID 11792863, PMID 11138012, PMID 9789033

Pathway: De Novo Triacylglycerol Biosynthesis TG(8:0/a-25:0/a-21:0) (SMP0145883)